Pathway: Biosynthesis of amino acids - Winogradskyella sp. J14-2
KEGG pathway wij01230
Organism: Winogradskyella sp. J14-2 (Prokaryotes > Bacteria > Bacteroidota > Winogradskyella)
Genes are placed on KEGG's reference pathway by orthology. The organism may not use every step.
Class: Pathway map

This map presents a modular architecture of the biosynthesis pathways of twenty amino acids, which may be viewed as consisting of the core part and its extensions. The core part is the KEGG module for conversion of three-carbon compounds from glyceraldehyde-3P to pyruvate, together with the pathways around serine and glycine. This KEGG module is the most conserved one in the KEGG MODULE database and is found in almost all the completely sequenced genomes. The extensions are the pathways containing the reaction modules RM001, RM033, RM032, and RM002 for biosynthesis of branched-chain amino acids (left) and basic amino acids (bottom), and the pathways for biosynthesis of histidine and aromatic amino acids (top right). It is interesting to note that the so-called essential amino acids that cannot be synthesized in human and other organisms generally appear in these extensions. Furthermore, the bottom extension of basic amino acids appears to be most divergent containing multiple pathways for lysine biosynthesis and multiple gene sets for arginine biosynthesis.

Lysine biosynthesis, DAP aminotransferase pathway, aspartate => lysine (module M00527, complete in this genome):
(1) L-Aspartate => 4-Phospho-L-aspartate. ATP + L-Aspartate <=> ADP + 4-Phospho-L-aspartate (R00480, EC 2.7.2.4). Catalysed by aspartate kinase: BWZ20_08095, BWZ20_08415.
(2) 4-Phospho-L-aspartate => L-Aspartate 4-semialdehyde. L-Aspartate 4-semialdehyde + Orthophosphate + NADP+ <=> 4-Phospho-L-aspartate + NADPH + H+ (R02291, EC 1.2.1.11). Catalysed by aspartate-semialdehyde dehydrogenase: BWZ20_08810.
(3) L-Aspartate 4-semialdehyde => (2S,4S)-4-Hydroxy-2,3,4,5-tetrahydrodipicolinate. L-Aspartate 4-semialdehyde + Pyruvate <=> (2S,4S)-4-Hydroxy-2,3,4,5-tetrahydrodipicolinate + H2O (R10147, EC 4.3.3.7). Catalysed by 4-hydroxy-tetrahydrodipicolinate synthase: BWZ20_03640.
(4) (2S,4S)-4-Hydroxy-2,3,4,5-tetrahydrodipicolinate => 2,3,4,5-Tetrahydrodipicolinate. 2,3,4,5-Tetrahydrodipicolinate + NAD+ + H2O <=> (2S,4S)-4-Hydroxy-2,3,4,5-tetrahydrodipicolinate + NADH + H+ (R04198, EC 1.17.1.8). Catalysed by 4-hydroxy-tetrahydrodipicolinate reductase: BWZ20_13450. Alternatively: 2,3,4,5-Tetrahydrodipicolinate + NADP+ + H2O <=> (2S,4S)-4-Hydroxy-2,3,4,5-tetrahydrodipicolinate + NADPH + H+ (R04199, EC 1.17.1.8). Catalysed by 4-hydroxy-tetrahydrodipicolinate reductase: BWZ20_13450.
(5) 2,3,4,5-Tetrahydrodipicolinate => LL-2,6-Diaminoheptanedioate. LL-2,6-Diaminoheptanedioate + 2-Oxoglutarate <=> 2,3,4,5-Tetrahydrodipicolinate + L-Glutamate + H2O (R07613, EC 2.6.1.83). Catalysed by LL-diaminopimelate aminotransferase: BWZ20_11300.
(6) LL-2,6-Diaminoheptanedioate <=> meso-2,6-Diaminoheptanedioate (R02735, EC 5.1.1.7). Catalysed by diaminopimelate epimerase: BWZ20_03770.
(7) meso-2,6-Diaminoheptanedioate => L-Lysine. meso-2,6-Diaminoheptanedioate <=> L-Lysine + CO2 (R00451, EC 4.1.1.20). Catalysed by diaminopimelate decarboxylase: BWZ20_13015.

Histidine biosynthesis, PRPP => histidine (module M00026, complete in this genome):
(1) 5-Phospho-alpha-D-ribose 1-diphosphate => 1-(5-Phospho-D-ribosyl)-ATP. 1-(5-Phospho-D-ribosyl)-ATP + Diphosphate <=> ATP + 5-Phospho-alpha-D-ribose 1-diphosphate (R01071, EC 2.4.2.17). Catalysed by ATP phosphoribosyltransferase: BWZ20_01890.
(2) 1-(5-Phospho-D-ribosyl)-ATP => Phosphoribosyl-AMP. 1-(5-Phospho-D-ribosyl)-ATP + H2O <=> Phosphoribosyl-AMP + Diphosphate (R04035, EC 3.6.1.31). Catalysed by phosphoribosyl-AMP cyclohydrolase / phosphoribosyl-ATP pyrophosphohydrolase: BWZ20_01855.
(3) Phosphoribosyl-AMP => 5-(5-Phospho-D-ribosylaminoformimino)-1-(5-phosphoribosyl)-imidazole-4-carboxamide. Phosphoribosyl-AMP + H2O <=> 5-(5-Phospho-D-ribosylaminoformimino)-1-(5-phosphoribosyl)-imidazole-4-carboxamide (R04037, EC 3.5.4.19). Catalysed by phosphoribosyl-AMP cyclohydrolase / phosphoribosyl-ATP pyrophosphohydrolase: BWZ20_01855.
(4) 5-(5-Phospho-D-ribosylaminoformimino)-1-(5-phosphoribosyl)-imidazole-4-carboxamide <=> N-(5'-Phospho-D-1'-ribulosylformimino)-5-amino-1-(5''-phospho-D-ribosyl)-4-imidazolecarboxamide (R04640, EC 5.3.1.16). Catalysed by phosphoribosylformimino-5-aminoimidazole carboxamide ribotide isomerase: BWZ20_01865.
(5) N-(5'-Phospho-D-1'-ribulosylformimino)-5-amino-1-(5''-phospho-D-ribosyl)-4-imidazolecarboxamide => D-erythro-1-(Imidazol-4-yl)glycerol 3-phosphate. N-(5'-Phospho-D-1'-ribulosylformimino)-5-amino-1-(5''-phospho-D-ribosyl)-4-imidazolecarboxamide + L-Glutamine <=> D-erythro-1-(Imidazol-4-yl)glycerol 3-phosphate + 1-(5'-Phosphoribosyl)-5-amino-4-imidazolecarboxamide + L-Glutamate (R04558, EC 4.3.2.10). Catalysed by imidazole glycerol-phosphate synthase subunit HisF: BWZ20_01860; imidazole glycerol-phosphate synthase subunit HisH: BWZ20_01870.
(6) D-erythro-1-(Imidazol-4-yl)glycerol 3-phosphate => 3-(Imidazol-4-yl)-2-oxopropyl phosphate. D-erythro-1-(Imidazol-4-yl)glycerol 3-phosphate <=> 3-(Imidazol-4-yl)-2-oxopropyl phosphate + H2O (R03457, EC 4.2.1.19). Catalysed by imidazoleglycerol-phosphate dehydratase / histidinol-phosphatase: BWZ20_01875.
(7) 3-(Imidazol-4-yl)-2-oxopropyl phosphate => L-Histidinol phosphate. L-Histidinol phosphate + 2-Oxoglutarate <=> 3-(Imidazol-4-yl)-2-oxopropyl phosphate + L-Glutamate (R03243, EC 2.6.1.9). Catalysed by histidinol-phosphate aminotransferase: BWZ20_01880.
(8) L-Histidinol phosphate => L-Histidinol. L-Histidinol phosphate + H2O <=> L-Histidinol + Orthophosphate (R03013, EC 3.1.3.15). Catalysed by imidazoleglycerol-phosphate dehydratase / histidinol-phosphatase: BWZ20_01875.
(9) L-Histidinol => L-Histidinal. L-Histidinol + NAD+ <=> L-Histidinal + NADH + H+ (R03012, EC 1.1.1.23). Catalysed by histidinol dehydrogenase: BWZ20_01885.
(10) L-Histidinal => L-Histidine. L-Histidinal + H2O + NAD+ <=> L-Histidine + NADH + H+ (R01163, EC 1.1.1.23). Catalysed by histidinol dehydrogenase: BWZ20_01885.

Tryptophan biosynthesis, chorismate => tryptophan (module M00023, complete in this genome):
(1) Chorismate => Anthranilate. Chorismate + Ammonia <=> Anthranilate + Pyruvate + H2O (R00985, EC 4.1.3.27). Catalysed by anthranilate synthase component I: BWZ20_05290; anthranilate synthase component II: BWZ20_05295. Alternatively: Chorismate + L-Glutamine <=> Anthranilate + Pyruvate + L-Glutamate (R00986, EC 4.1.3.27). Catalysed by anthranilate synthase component I: BWZ20_05290; anthranilate synthase component II: BWZ20_05295.
(2) Anthranilate => N-(5-Phospho-D-ribosyl)anthranilate. N-(5-Phospho-D-ribosyl)anthranilate + Diphosphate <=> Anthranilate + 5-Phospho-alpha-D-ribose 1-diphosphate (R01073, EC 2.4.2.18). Catalysed by anthranilate phosphoribosyltransferase: BWZ20_05305.
(3) N-(5-Phospho-D-ribosyl)anthranilate <=> 1-(2-Carboxyphenylamino)-1-deoxy-D-ribulose 5-phosphate (R03509, EC 5.3.1.24). Catalysed by phosphoribosylanthranilate isomerase: BWZ20_05315.
(4) 1-(2-Carboxyphenylamino)-1-deoxy-D-ribulose 5-phosphate => Indoleglycerol phosphate. 1-(2-Carboxyphenylamino)-1-deoxy-D-ribulose 5-phosphate <=> Indoleglycerol phosphate + CO2 + H2O (R03508, EC 4.1.1.48). Catalysed by indole-3-glycerol phosphate synthase: BWZ20_05310.
(5) Indoleglycerol phosphate => L-Tryptophan. L-Serine + Indoleglycerol phosphate <=> L-Tryptophan + D-Glyceraldehyde 3-phosphate + H2O (R02722, EC 4.2.1.20). Catalysed by tryptophan synthase alpha chain: BWZ20_05325; tryptophan synthase beta chain: BWZ20_05320.

Glycolysis, core module involving three-carbon compounds (module M00002, complete in this genome):
(1) Glycerone phosphate <=> D-Glyceraldehyde 3-phosphate. D-Glyceraldehyde 3-phosphate <=> Glycerone phosphate (R01015, EC 5.3.1.1). Catalysed by triosephosphate isomerase (TIM): BWZ20_12660.
(2) D-Glyceraldehyde 3-phosphate <=> 3-Phospho-D-glyceroyl phosphate. D-Glyceraldehyde 3-phosphate + Orthophosphate + NAD+ <=> 3-Phospho-D-glyceroyl phosphate + NADH + H+ (R01061, EC 1.2.1.12). Catalysed by glyceraldehyde 3-phosphate dehydrogenase (phosphorylating): BWZ20_02825, BWZ20_03780, BWZ20_06045.
(3) 3-Phospho-D-glyceroyl phosphate <=> 3-Phospho-D-glycerate. ATP + 3-Phospho-D-glycerate <=> ADP + 3-Phospho-D-glyceroyl phosphate (R01512, EC 2.7.2.3). Catalysed by phosphoglycerate kinase: BWZ20_09180.
(4) 3-Phospho-D-glycerate <=> 2-Phospho-D-glycerate. 2-Phospho-D-glycerate <=> 3-Phospho-D-glycerate (R01518, EC 5.4.2.12). Catalysed by 2,3-bisphosphoglycerate-independent phosphoglycerate mutase: BWZ20_05890.
(5) 2-Phospho-D-glycerate <=> Phosphoenolpyruvate. 2-Phospho-D-glycerate <=> Phosphoenolpyruvate + H2O (R00658, EC 4.2.1.11). Catalysed by enolase 1/2/3: BWZ20_12275.
(6) Phosphoenolpyruvate => Pyruvate. ATP + Pyruvate <=> ADP + Phosphoenolpyruvate (R00200, EC 2.7.1.40). Catalysed by pyruvate kinase: BWZ20_08620.

Pentose phosphate pathway, non-oxidative phase, fructose-6P => ribose-5P (module M00007, complete in this genome):
(1) D-Fructose 6-phosphate + D-Glyceraldehyde 3-phosphate <=> D-Erythrose 4-phosphate + D-Xylulose 5-phosphate (R01067, EC 2.2.1.1). Catalysed by transketolase: BWZ20_03945, BWZ20_03950.
(2) D-Erythrose 4-phosphate + D-Fructose 6-phosphate <=> Sedoheptulose 7-phosphate + D-Glyceraldehyde 3-phosphate. Sedoheptulose 7-phosphate + D-Glyceraldehyde 3-phosphate <=> D-Erythrose 4-phosphate + D-Fructose 6-phosphate (R08575, EC 2.2.1.2). Catalysed by transaldolase: BWZ20_03370.
(3) Sedoheptulose 7-phosphate + D-Glyceraldehyde 3-phosphate <=> D-Ribose 5-phosphate + D-Xylulose 5-phosphate (R01641, EC 2.2.1.1). Catalysed by transketolase: BWZ20_03945, BWZ20_03950.
(4) D-Xylulose 5-phosphate <=> D-Ribulose 5-phosphate. D-Ribulose 5-phosphate <=> D-Xylulose 5-phosphate (R01529, EC 5.1.3.1). Catalysed by ribulose-phosphate 3-epimerase: BWZ20_06245.
(5) D-Ribulose 5-phosphate <=> D-Ribose 5-phosphate. D-Ribose 5-phosphate <=> D-Ribulose 5-phosphate (R01056, EC 5.3.1.6). Catalysed by ribose 5-phosphate isomerase B: BWZ20_09060.

Serine biosynthesis, glycerate-3P => serine (module M00020, complete in this genome):
(1) 3-Phospho-D-glycerate <=> 3-Phosphonooxypyruvate. 3-Phospho-D-glycerate + NAD+ <=> 3-Phosphonooxypyruvate + NADH + H+ (R01513, EC 1.1.1.95). Catalysed by D-3-phosphoglycerate dehydrogenase / 2-oxoglutarate reductase: BWZ20_02610, BWZ20_08060.
(2) 3-Phosphonooxypyruvate <=> O-Phospho-L-serine. O-Phospho-L-serine + 2-Oxoglutarate <=> 3-Phosphonooxypyruvate + L-Glutamate (R04173, EC 2.6.1.52). Catalysed by phosphoserine aminotransferase: BWZ20_02605.
(3) O-Phospho-L-serine => L-Serine. O-Phospho-L-serine + H2O <=> L-Serine + Orthophosphate (R00582, EC 3.1.3.3). Catalysed by phosphoserine phosphatase: BWZ20_02490.

Citrate cycle, first carbon oxidation, oxaloacetate => 2-oxoglutarate (module M00010, complete in this genome):
(1) Oxaloacetate + Acetyl-CoA => Citrate. Citrate + CoA <=> Acetyl-CoA + H2O + Oxaloacetate (R00351, EC 2.3.3.1). Catalysed by citrate synthase: BWZ20_12280.
(2) Citrate => Isocitrate. Citrate <=> cis-Aconitate + H2O (R01325, EC 4.2.1.3). Catalysed by aconitate hydratase: BWZ20_04025. Then: Isocitrate <=> cis-Aconitate + H2O (R01900, EC 4.2.1.3). Catalysed by aconitate hydratase: BWZ20_04025. Alternatively: Citrate <=> Isocitrate (R01324, EC 4.2.1.3). Catalysed by aconitate hydratase: BWZ20_04025.
(3) Isocitrate => 2-Oxoglutarate. Isocitrate + NADP+ <=> Oxalosuccinate + NADPH + H+ (R01899, EC 1.1.1.42). Catalysed by isocitrate dehydrogenase: BWZ20_03815, BWZ20_05765. Then: Oxalosuccinate <=> 2-Oxoglutarate + CO2 (R00268, EC 1.1.1.42). Catalysed by isocitrate dehydrogenase: BWZ20_03815, BWZ20_05765. Alternatively: Isocitrate + NADP+ <=> 2-Oxoglutarate + CO2 + NADPH + H+ (R00267, EC 1.1.1.42). Catalysed by isocitrate dehydrogenase: BWZ20_03815, BWZ20_05765.

Proline biosynthesis, glutamate => proline (module M00015, complete in this genome):
(1) L-Glutamate => L-Glutamyl 5-phosphate. ATP + L-Glutamate <=> ADP + L-Glutamyl 5-phosphate (R00239, EC 2.7.2.11). Catalysed by glutamate 5-kinase: BWZ20_06225.
(2) L-Glutamyl 5-phosphate => L-Glutamate 5-semialdehyde. L-Glutamate 5-semialdehyde + Orthophosphate + NADP+ <=> L-Glutamyl 5-phosphate + NADPH + H+ (R03313, EC 1.2.1.41). Catalysed by glutamate-5-semialdehyde dehydrogenase: BWZ20_06230.
(3) L-Glutamate 5-semialdehyde => (S)-1-Pyrroline-5-carboxylate. L-Glutamate 5-semialdehyde <=> (S)-1-Pyrroline-5-carboxylate + H2O (R03314). Non-enzymatic.
(4) (S)-1-Pyrroline-5-carboxylate => L-Proline. L-Proline + NADP+ <=> (S)-1-Pyrroline-5-carboxylate + NADPH + H+ (R01251, EC 1.5.1.2). Catalysed by pyrroline-5-carboxylate reductase: BWZ20_06220.

Lysine biosynthesis, succinyl-DAP pathway, aspartate => lysine (module M00016, partly present):
(1) L-Aspartate => 4-Phospho-L-aspartate. Reaction R00480 (BWZ20_08095, BWZ20_08415), as in step 1 of module M00527.
(2) 4-Phospho-L-aspartate => L-Aspartate 4-semialdehyde. Reaction R02291 (BWZ20_08810), as in step 2 of module M00527.
(3) L-Aspartate 4-semialdehyde => (2S,4S)-4-Hydroxy-2,3,4,5-tetrahydrodipicolinate. Reaction R10147 (BWZ20_03640), as in step 3 of module M00527.
(4) (2S,4S)-4-Hydroxy-2,3,4,5-tetrahydrodipicolinate => 2,3,4,5-Tetrahydrodipicolinate. Reaction R04198 (BWZ20_13450), as in step 4 of module M00527. Alternatively: Reaction R04199 (BWZ20_13450), as in step 4 of module M00527.
(5) 2,3,4,5-Tetrahydrodipicolinate => N-Succinyl-2-L-amino-6-oxoheptanedioate. Succinyl-CoA + 2,3,4,5-Tetrahydrodipicolinate + H2O <=> CoA + N-Succinyl-2-L-amino-6-oxoheptanedioate (R04365, EC 2.3.1.117). Catalysed by 2,3,4,5-tetrahydropyridine-2,6-dicarboxylate N-succinyltransferase: BWZ20_13150.
(6) N-Succinyl-2-L-amino-6-oxoheptanedioate => N-Succinyl-LL-2,6-diaminoheptanedioate. N-Succinyl-LL-2,6-diaminoheptanedioate + 2-Oxoglutarate <=> N-Succinyl-2-L-amino-6-oxoheptanedioate + L-Glutamate (R04475, EC 2.6.1.17). Catalysed by acetylornithine/N-succinyldiaminopimelate aminotransferase: BWZ20_13200.
(7) N-Succinyl-LL-2,6-diaminoheptanedioate => LL-2,6-Diaminoheptanedioate. Reaction R02734. No gene is listed for this step.
(8) LL-2,6-Diaminoheptanedioate => meso-2,6-Diaminoheptanedioate. Reaction R02735 (BWZ20_03770), as in step 6 of module M00527.
(9) meso-2,6-Diaminoheptanedioate => L-Lysine. Reaction R00451 (BWZ20_13015), as in step 7 of module M00527.

Shikimate pathway, phosphoenolpyruvate + erythrose-4P => chorismate (module M00022, partly present):
(1) Phosphoenolpyruvate + D-Erythrose 4-phosphate => 2-Dehydro-3-deoxy-D-arabino-heptonate 7-phosphate. Reaction R01826. No gene is listed for this step.
(2) 2-Dehydro-3-deoxy-D-arabino-heptonate 7-phosphate => 3-Dehydroquinate. 2-Dehydro-3-deoxy-D-arabino-heptonate 7-phosphate <=> 3-Dehydroquinate + Orthophosphate (R03083, EC 4.2.3.4). Catalysed by 3-dehydroquinate synthase: BWZ20_02080.
(3) 3-Dehydroquinate => 3-Dehydroshikimate. 3-Dehydroquinate <=> 3-Dehydroshikimate + H2O (R03084, EC 4.2.1.10). Catalysed by 3-dehydroquinate dehydratase II: BWZ20_01105.
(4) 3-Dehydroshikimate => Shikimate. Reaction R02413. No gene is listed for this step.
(5) Shikimate => Shikimate 3-phosphate. ATP + Shikimate <=> ADP + Shikimate 3-phosphate (R02412, EC 2.7.1.71). Catalysed by shikimate kinase: BWZ20_03980.
(6) Shikimate 3-phosphate => 5-O-(1-Carboxyvinyl)-3-phosphoshikimate. Phosphoenolpyruvate + Shikimate 3-phosphate <=> Orthophosphate + 5-O-(1-Carboxyvinyl)-3-phosphoshikimate (R03460, EC 2.5.1.19). Catalysed by 3-phosphoshikimate 1-carboxyvinyltransferase: BWZ20_11345.
(7) 5-O-(1-Carboxyvinyl)-3-phosphoshikimate => Chorismate. 5-O-(1-Carboxyvinyl)-3-phosphoshikimate <=> Chorismate + Orthophosphate (R01714, EC 4.2.3.5). Catalysed by chorismate synthase: BWZ20_01465.

Methionine biosynthesis, aspartate => homoserine => methionine (module M00017, partly present):
(1) L-Aspartate => 4-Phospho-L-aspartate. Reaction R00480 (BWZ20_08095, BWZ20_08415), as in step 1 of module M00527.
(2) 4-Phospho-L-aspartate => L-Aspartate 4-semialdehyde. Reaction R02291 (BWZ20_08810), as in step 2 of module M00527.
(3) L-Aspartate 4-semialdehyde => L-Homoserine. L-Homoserine + NAD+ <=> L-Aspartate 4-semialdehyde + NADH + H+ (R01773, EC 1.1.1.3). Catalysed by homoserine dehydrogenase: BWZ20_11260. Alternatively: L-Homoserine + NADP+ <=> L-Aspartate 4-semialdehyde + NADPH + H+ (R01775, EC 1.1.1.3). Catalysed by homoserine dehydrogenase: BWZ20_11260.
(4) L-Homoserine => O-Succinyl-L-homoserine. Reaction R01777. No gene is listed for this step.
(5) O-Succinyl-L-homoserine => L-Cystathionine. Reaction R03260. No gene is listed for this step.
(6) From the product of step 3: L-Homoserine => O-Phospho-L-homoserine. Reaction R01771. No gene is listed for this step.
(7) O-Phospho-L-homoserine => L-Cystathionine. Reaction R13363. No gene is listed for this step.
(8) L-Cystathionine => L-Homocysteine. L-Cystathionine + H2O <=> L-Homocysteine + Ammonia + Pyruvate (R01286, EC 4.4.1.13). Catalysed by cysteine-S-conjugate beta-lyase: BWZ20_10025, BWZ20_14705.
(9) L-Homocysteine => L-Methionine. Reaction R00946 or R04405. No gene is listed for this step.

Phenylalanine biosynthesis, chorismate => phenylpyruvate => phenylalanine (module M00024, partly present):
(1) Chorismate <=> Prephenate (R01715, EC 5.4.99.5). Catalysed by chorismate mutase: BWZ20_11310.
(2) Prephenate => Phenylpyruvate. Prephenate <=> Phenylpyruvate + H2O + CO2 (R01373, EC 4.2.1.51). Catalysed by prephenate dehydratase: BWZ20_11295.
(3) Phenylpyruvate => L-Phenylalanine. L-Phenylalanine + 2-Oxoglutarate <=> Phenylpyruvate + L-Glutamate (R00694, EC 2.6.1.1, 2.6.1.9). Catalysed by aspartate aminotransferase: BWZ20_05785, BWZ20_06130; histidinol-phosphate aminotransferase: BWZ20_01880.

Tyrosine biosynthesis, chorismate => HPP => tyrosine (module M00025, partly present):
(1) Chorismate => Prephenate. Reaction R01715 (BWZ20_11310), as in step 1 of module M00024.
(2) Prephenate => 3-(4-Hydroxyphenyl)pyruvate. Prephenate + NAD+ <=> 3-(4-Hydroxyphenyl)pyruvate + CO2 + NADH + H+ (R01728, EC 1.3.1.12). Catalysed by prephenate dehydrogenase: BWZ20_11305.
(3) 3-(4-Hydroxyphenyl)pyruvate => L-Tyrosine. L-Tyrosine + 2-Oxoglutarate <=> 3-(4-Hydroxyphenyl)pyruvate + L-Glutamate (R00734, EC 2.6.1.1, 2.6.1.9). Catalysed by aspartate aminotransferase: BWZ20_05785, BWZ20_06130; histidinol-phosphate aminotransferase: BWZ20_01880.

Formaldehyde assimilation, ribulose monophosphate pathway (module M00345, partly present):
(1) D-Ribulose 5-phosphate + Formaldehyde <=> D-arabino-Hex-3-ulose 6-phosphate. Reaction R05338. No gene is listed for this step.
(2) D-arabino-Hex-3-ulose 6-phosphate <=> D-Fructose 6-phosphate. Reaction R05339. No gene is listed for this step.
(3) D-Fructose 6-phosphate <=> D-Fructose 1,6-bisphosphate. ATP + D-Fructose 6-phosphate <=> ADP + D-Fructose 1,6-bisphosphate (R00756, EC 2.7.1.11). Catalysed by 6-phosphofructokinase 1: BWZ20_02830.
(4) D-Fructose 1,6-bisphosphate <=> D-Glyceraldehyde 3-phosphate. D-Fructose 1,6-bisphosphate <=> Glycerone phosphate + D-Glyceraldehyde 3-phosphate (R01068, EC 4.1.2.13). Catalysed by fructose-bisphosphate aldolase, class II: BWZ20_06175.

Further reactions:
* 3-Methyl-2-oxobutanoic acid <=> L-Valine. L-Valine + 2-Oxoglutarate <=> 3-Methyl-2-oxobutanoic acid + L-Glutamate (R01214, EC 2.6.1.42). Catalysed by branched-chain amino acid aminotransferase: BWZ20_03910, BWZ20_11520, BWZ20_12925.
* (S)-3-Methyl-2-oxopentanoic acid <=> L-Isoleucine. L-Isoleucine + 2-Oxoglutarate <=> (S)-3-Methyl-2-oxopentanoic acid + L-Glutamate (R02199, EC 2.6.1.42). Catalysed by branched-chain amino acid aminotransferase: BWZ20_03910, BWZ20_11520, BWZ20_12925.
* N-Acetyl-L-glutamate 5-semialdehyde => N-Acetylornithine. N-Acetylornithine + 2-Oxoglutarate <=> N-Acetyl-L-glutamate 5-semialdehyde + L-Glutamate (R02283, EC 2.6.1.11). Catalysed by acetylornithine/N-succinyldiaminopimelate aminotransferase: BWZ20_13200.
* L-Methionine => S-Adenosyl-L-methionine. Orthophosphate + Diphosphate + S-Adenosyl-L-methionine <=> ATP + L-Methionine + H2O (R00177, EC 2.5.1.6). Catalysed by S-adenosylmethionine synthetase: BWZ20_11245.
* L-Arogenate => L-Phenylalanine. L-Arogenate <=> L-Phenylalanine + H2O + CO2 (R00691, EC 4.2.1.51). Catalysed by prephenate dehydratase: BWZ20_11295.
* L-Serine => O-Acetyl-L-serine. L-Serine + Acetyl-CoA <=> O-Acetyl-L-serine + CoA (R00586, EC 2.3.1.30). Catalysed by serine O-acetyltransferase: BWZ20_02010.
* L-Serine + L-Homocysteine => L-Cystathionine. L-Serine + L-Homocysteine <=> L-Cystathionine + H2O (R01290, EC 4.2.1.22). Catalysed by cystathionine beta-synthase: BWZ20_02315, BWZ20_05005.
* D-Ribose 5-phosphate => 5-Phospho-alpha-D-ribose 1-diphosphate. ATP + D-Ribose 5-phosphate <=> AMP + 5-Phospho-alpha-D-ribose 1-diphosphate (R01049, EC 2.7.6.1). Catalysed by ribose-phosphate pyrophosphokinase: BWZ20_08005.
* L-Aspartate <=> Oxaloacetate. L-Aspartate + 2-Oxoglutarate <=> Oxaloacetate + L-Glutamate (R00355, EC 2.6.1.1). Catalysed by aspartate aminotransferase: BWZ20_05785, BWZ20_06130.
* L-Aspartate => L-Asparagine. ATP + L-Aspartate + L-Glutamine + H2O <=> AMP + Diphosphate + L-Asparagine + L-Glutamate (R00578, EC 6.3.5.4). Catalysed by asparagine synthase (glutamine-hydrolysing): BWZ20_02035, asnB (BWZ20_12490).
* L-Glutamate => L-Glutamine. ATP + L-Glutamate + Ammonia <=> ADP + Orthophosphate + L-Glutamine (R00253, EC 6.3.1.2). Catalysed by glutamine synthetase: BWZ20_12745, BWZ20_12750.
* L-Threonine <=> Glycine. L-Threonine <=> Glycine + Acetaldehyde (R00751, EC 4.1.2.48). Catalysed by threonine aldolase: BWZ20_02330.
* Glycine <=> L-Serine. 5,10-Methylenetetrahydrofolate + Glycine + H2O <=> Tetrahydrofolate + L-Serine (R00945, EC 2.1.2.1). Catalysed by glycine hydroxymethyltransferase: glyA (BWZ20_03410).
* L-Serine => Pyruvate. L-Serine <=> Pyruvate + Ammonia (R00220, EC 4.3.1.17). Catalysed by L-serine dehydratase: BWZ20_03160.
* (S)-1-Pyrroline-5-carboxylate => L-Proline. L-Proline + NAD+ <=> (S)-1-Pyrroline-5-carboxylate + NADH + H+ (R01248, EC 1.5.1.2). Catalysed by pyrroline-5-carboxylate reductase: BWZ20_06220.
* L-Histidinol => L-Histidine. L-Histidinol + 2 NAD+ + H2O <=> L-Histidine + 2 NADH + 2 H+ (R01158, EC 1.1.1.23). Catalysed by histidinol dehydrogenase: BWZ20_01885.
* L-Leucine <=> 4-Methyl-2-oxopentanoate. L-Leucine + 2-Oxoglutarate <=> 4-Methyl-2-oxopentanoate + L-Glutamate (R01090, EC 2.6.1.42). Catalysed by branched-chain amino acid aminotransferase: BWZ20_03910, BWZ20_11520, BWZ20_12925.

Modules complete in this genome:
* Lysine biosynthesis, DAP aminotransferase pathway, aspartate => lysine (M00527)
* Serine biosynthesis, glycerate-3P => serine (M00020)
* Tryptophan biosynthesis, chorismate => tryptophan (M00023)
* Histidine biosynthesis, PRPP => histidine (M00026)
* Citrate cycle, first carbon oxidation, oxaloacetate => 2-oxoglutarate (M00010)
* Glycolysis, core module involving three-carbon compounds (M00002)
* PRPP biosynthesis, ribose-5P => PRPP (M00005)
* Pentose phosphate pathway, non-oxidative phase, fructose-6P => ribose-5P (M00007)
* Proline biosynthesis, glutamate => proline (M00015)
